Thiamine metabolism in an organism or community that the file does not name
Subsystem of Generated by getModelFromHomology using iCre (pramotec/GSMN_chlamy), a genome-scale metabolic model of an organism or community that the file does not name. It holds 9 reactions and 7 genes.

1. 5-amino-1-(5-phospho-D-ribosyl)imidazole formate-lyase (decarboxylating) (AMPMPFL)
   5-amino-1-(5-phospho-D-ribosyl)imidazole + S-Adenosyl-L-methionine → 4-Amino-2-methyl-5-phosphomethylpyrimidine + Carbon monoxide + 5'-Deoxyadenosine + Formate + H+ + L-Methionine  (cytosol)
   Genes: g4486.t1
   Note: Included by getModelFromHomology

2. ATP:4-amino-2-methyl-5-phosphomethylpyrimidine phosphotransferase (AMPMPPT)
   4-Amino-2-methyl-5-phosphomethylpyrimidine + ATP → ADP + 2-Methyl-4-amino-5-hydroxymethylpyrimidine diphosphate  (cytosol)
   Genes: g4589.t1 or g4871.t1
   Note: Included by getModelFromHomology

3. 2-Methyl-4-amino-5-hydroxymethylpyrimidine diphosphate 2-methyl-4-aminopyrimidine-5-methenyltransferase (AMPMPPMT)
   2-Methyl-4-amino-5-hydroxymethylpyrimidine diphosphate + 2-(2-Carboxy-4-methylthiazol-5-yl)ethyl phosphate + 2 H+ → CO2 + Diphosphate + Thiamine monophosphate  (cytosol)
   Genes: g4589.t1 or g4871.t1
   Note: Included by getModelFromHomology

4. hydroxyethylthiazole kinase (MHETK)
   ATP + 4-Methyl-5-(2'-hydroxyethyl)-thiazole → ADP + H+ + 4-Methyl-5-(2-phosphoethyl)thiazole  (cytosol)
   Genes: g13417.t1
   Note: Included by getModelFromHomology

5. ATP:thiamine diphosphotransferase (TMDPT)
   ATP + Thiamine → AMP + H+ + Thiamine diphosphate  (cytosol)
   Genes: g1585.t1 or g10963.t1
   Note: Included by getModelFromHomology

6. ATP:thiamine-diphosphate phosphotransferase (THMPPPT)
   ATP + Thiamine diphosphate → ADP + Thiamine triphosphate  (cytosol)
   Genes: g1585.t1 or g10963.t1
   Note: Included by getModelFromHomology

7. Thiamin diphosphate phosphohydrolase (TMDPH)
   H2O + Thiamine diphosphate → H+ + Phosphate + Thiamine monophosphate  (cytosol)
   Note: additional rxns from iCre1355 model

8. Thiamine thiazole synthase (TTS)
   L-Cysteine + Glycine + Nicotinamide adenine dinucleotide → ADP-5-ethyl-4-methylthiazole-2-carboxylate + L-Alanine + 3 H2O + Nicotinamide  (mitochondria)
   Genes: g7080.t1
   Note: Included by getModelFromHomology

9. nudix hydrolase (ADPEMTCH)
   ADP-5-ethyl-4-methylthiazole-2-carboxylate + H2O → AMP + 2-(2-Carboxy-4-methylthiazol-5-yl)ethyl phosphate + 2 H+  (mitochondria)
   Genes: g7080.t1
   Note: Included by getModelFromHomology